Pentose and glucuronate interconversions in Marvinbryantia formatexigens
Subsystem of Marvinbryantia_formatexigens_I_52_DSM_14469 (TobyL98/RP2_gutFBA), a genome-scale metabolic model of Marvinbryantia formatexigens. It holds 16 reactions and 20 genes.

1. L-arabinitol:NADP oxidoreductase
   NADP+ + L-arabinitol ⇌ H+ + NADPH + L-arabinose  (cytosol)
   Genes: (478749.5.peg.1543 and 478749.5.peg.1727) or 478749.5.peg.1549 or 478749.5.peg.1715

2. L-arabinose isomerase, EC 5.3.1.4, 5.3.1.5
   L-arabinose ⇌ L-Ribulose  (cytosol)
   Genes: 478749.5.peg.2801

3. altronate hydrolase, EC 4.2.1.7
   D-Altronate → H2O + 2-Dehydro-3-deoxy-D-gluconate  (cytosol)
   Genes: 478749.5.peg.3722

4. 2-dehydro-3-deoxygluconokinase, EC 2.7.1.178, 2.7.1.45
   ATP + 2-Dehydro-3-deoxy-D-gluconate → H+ + ADP + 2-Dehydro-3-deoxy-D-gluconate 6-phosphate  (cytosol)
   Genes: 478749.5.peg.1451 or 478749.5.peg.164

5. glucuronate isomerase (D-glucuronate), EC 5.3.1.12
   D-glucuronate ⇌ D-Fructuronate  (cytosol)
   Genes: 478749.5.peg.160 or 478749.5.peg.1692

6. Mannonate oxidoreductase, EC 1.1.1.57
   NAD+ + D-Mannonate ⇌ H+ + NADH + D-Fructuronate  (cytosol)
   Genes: 478749.5.peg.163

7. glucuronate isomerase (D-galacturonate), EC 5.3.1.12
   D-Galacturonate ⇌ D-Tagaturonate  (cytosol)
   Genes: 478749.5.peg.160 or 478749.5.peg.1692

8. tagaturonate reductase, EC 1.1.1.58
   NAD+ + D-Altronate ⇌ H+ + NADH + D-Tagaturonate  (cytosol)
   Genes: 478749.5.peg.3723

9. D-mannonate hydrolyase, EC 4.2.1.8
   D-Mannonate → H2O + 2-Dehydro-3-deoxy-D-gluconate  (cytosol)
   Genes: 478749.5.peg.151

10. L-ribulose-5-phosphate 3-epimerase
   L-Ribulose 5-phosphate ⇌ L-Xylulose 5-phosphate  (cytosol)
   Genes: 478749.5.peg.2567

11. L-ribulose-phosphate 4-epimerase, EC 5.1.3.4
   L-Ribulose 5-phosphate ⇌ D-xylulose 5-phosphate(2-)  (cytosol)
   Genes: 478749.5.peg.2799

12. Rhamnulokinase
   ATP + L-xylulose ⇌ H+ + ADP + L-Xylulose 1-phosphate  (cytosol)
   Genes: 478749.5.peg.1406

13. UDPglucoseNAD+ oxidoreductase
   H2O + 2 NAD+ + UDPglucose ⇌ 3 H+ + 2 NADH + UDP-D-glucuronate  (cytosol)
   Genes: 478749.5.peg.2381 or 478749.5.peg.3782 or 478749.5.peg.4305

14. xylose isomerase, EC 5.3.1.5
   aldehydo-D-xylose ⇌ D-xylulose  (cytosol)

15. 3-Dehydro-L-gulonate:NAD+ 2-oxidoreductase
   NADP+ + 3-dehydro-L-gulonate ⇌ H+ + NADPH + (4R,5S)-4,5,6-trihydroxy-2,3-dioxohexanoate  (cytosol)
   Genes: 478749.5.peg.590

16. 2,3 dioxo-L-gulonate reductase, EC 1.1.1.130
   H+ + (4R,5S)-4,5,6-trihydroxy-2,3-dioxohexanoate + NADH → 3-dehydro-L-gulonate + NAD+  (cytosol)
   Genes: 478749.5.peg.590